One subsystem of Results_151012_ethanol_0.25_iMM904_NADcorrected_1127_FTHFLm (tlawrence3/Tasmanian-Devil), a genome-scale metabolic model of Saccharomyces cerevisiae S288C: 49 reactions and 17 genes.
The model file names no subsystems; reactions are grouped by the subsystem or pathway that their identifiers have in BiGG, VMH, KEGG or MetaCyc, so a group may be only a fragment of its pathway.

1. Adenylate kinase, EC 2.7.4.3
   AMP + ATP ⇌ 2 ADP  (cytosol)
   Genes: ADK1

2. Adentylate kinase (GTP), EC 2.7.4.10, 2.7.4.4
   AMP + GTP ⇌ ADP + GDP  (cytosol)
   Genes: ADK1

3. Adentylate kinase (ITP)
   AMP + ITP ⇌ ADP + IDP  (cytosol)
   Genes: ADK1

4. Adenylate cyclase, EC 4.6.1.1
   ATP → cAMP + Diphosphate  (cytosol)
   Genes: CYR1

5. 3',5'-cyclic-nucleotide phosphodiesterase, EC 3.1.4.17, 3.1.4.53
   cAMP + H2O → AMP + H  (cytosol)
   Genes: PDE2 or PDE1

6. CMP nucleosidase, EC 3.2.2.10
   CMP + H2O → Cytosine + alpha D Ribose 5 phosphate  (cytosol)

7. Cytosine deaminase, EC 3.5.4.1
   Cytosine + H2O + H → Ammonium + Uracil  (cytosol)
   Genes: FCY1

8. Deoxyuridine phosphorylase, EC 2.4.2.1, 2.4.2.2, 2.4.2.3
   Deoxyuridine + Phosphate ⇌ 2 Deoxy D ribose 1 phosphate + Uracil  (cytosol)
   Genes: PNP1

9. Purine-nucleoside phosphorylase (Deoxyadenosine), EC 2.4.2.1
   Deoxyadenosine + Phosphate ⇌ 2 Deoxy D ribose 1 phosphate + Adenine  (cytosol)
   Genes: PNP1

10. Purine-nucleoside phosphorylase (Deoxyguanosine), EC 2.4.2.1, 2.4.2.4
   Deoxyguanosine + Phosphate ⇌ 2 Deoxy D ribose 1 phosphate + Guanine  (cytosol)
   Genes: PNP1

11. Guanine deaminase, EC 3.5.4.3
   Guanine + H2O + H → Ammonium + Xanthine  (cytosol)
   Genes: GUD1

12. Adenine phosphoribosyltransferase, EC 2.4.2.7, 2.4.2.8
   Adenine + 5 Phospho alpha D ribose 1 diphosphate → AMP + Diphosphate  (cytosol)
   Genes: APT1 or APT2

13. Pyrimidine-nucleoside phosphorylase (uracil), EC 2.4.2.2, 2.4.2.3
   Phosphate + Uridine ⇌ alpha D Ribose 1 phosphate + Uracil  (cytosol)

14. Cytidine kinase (GTP), EC 2.7.1.213, 2.7.1.48
   Cytidine + GTP → CMP + GDP + H  (cytosol)
   Genes: URK1

15. Cytidylate kinase (CMP), EC 2.7.4.14, 2.7.4.25
   ATP + CMP ⇌ ADP + CDP  (cytosol)

16. Nucleoside-diphosphate kinase (ATP:CDP), EC 2.7.4.6
   ATP + CDP ⇌ ADP + CTP  (cytosol)
   Genes: YNK1

17. Ribonucleoside triphosphate reductase  CTP, EC 1.17.4.2
   CTP + Reduced_thioredoxin → dCTP + H2O + Oxidized_thioredoxin  (cytosol)
   Genes: TRX2 or TRX1

18. Nucleoside-diphosphate kinase (ATP:dCDP), EC 2.7.4.6
   ATP + dCDP ⇌ ADP + dCTP  (cytosol)
   Genes: YNK1

19. Cytidylate kinase (dCMP), EC 2.7.4.13, 2.7.4.14, 2.7.4.25
   ATP + dCMP ⇌ ADP + dCDP  (cytosol)

20. Deoxyadenylate kinase, EC 2.7.4.11, 2.7.4.13, 2.7.4.3
   ATP + dAMP ⇌ ADP + dADP  (cytosol)

21. Nucleoside-diphosphate kinase (ATP:dADP), EC 2.7.4.6
   ATP + dADP ⇌ ADP + dATP  (cytosol)
   Genes: YNK1

22. Insosine kinase, EC 2.7.1.73
   ATP + Inosine → ADP + H + IMP  (cytosol)

23. Nucleoside-diphosphate kinase (ATP:GDP), EC 2.7.4.6
   ATP + GDP ⇌ ADP + GTP  (cytosol)
   Genes: YNK1

24. Nucleoside-diphosphate kinase (ATP:UDP), EC 2.7.4.6
   ATP + UDP ⇌ ADP + UTP  (cytosol)
   Genes: YNK1

25. Ribonucleoside triphosphate reductase  UTP, EC 1.17.4.2
   Reduced_thioredoxin + UTP → dUTP + H2O + Oxidized_thioredoxin  (cytosol)
   Genes: TRX1 or TRX2

26. Nucleoside-diphosphate kinase (ATP:dUDP), EC 2.7.4.6
   ATP + dUDP ⇌ ADP + dUTP  (cytosol)
   Genes: YNK1

27. 5'-nucleotidase (XMP), EC 3.1.3.5
   H2O + Xanthosine 5 phosphate → Phosphate + Xanthosine  (cytosol)

28. 5'-nucleotidase (dCMP), EC 3.1.3.5, 3.1.3.89
   dCMP + H2O → Deoxycytidine + Phosphate  (cytosol)

29. 5'-nucleotidase (dAMP), EC 3.1.3.5, 3.1.3.89
   dAMP + H2O → Deoxyadenosine + Phosphate  (cytosol)

30. 5'-nucleotidase (AMP), EC 3.1.3.5
   AMP + H2O → Adenosine + Phosphate  (cytosol)

31. Nucleoside-triphosphatase (GTP), EC 3.6.1.15, 3.6.1.5, 3.6.5.1
   GTP + H2O → GDP + H + Phosphate  (cytosol)

32. Ribonucleoside triphosphate reductase  ATP, EC 1.17.4.2
   ATP + Reduced_thioredoxin → dATP + H2O + Oxidized_thioredoxin  (cytosol)
   Genes: TRX1 or TRX2

33. Ribonucleoside triphosphate reductase  GTP, EC 1.17.4.2
   GTP + Reduced_thioredoxin → dGTP + H2O + Oxidized_thioredoxin  (cytosol)
   Genes: TRX1 or TRX2

34. Nucleoside-diphosphate kinase (ATP:dGDP), EC 2.7.4.6
   ATP + dGDP ⇌ ADP + dGTP  (cytosol)
   Genes: YNK1

35. Nucleoside triphosphatase  dGTP, EC 3.6.1, 3.6.1.15
   dGTP + H2O → dGDP + H + Phosphate  (cytosol)

36. Nucleoside diphosphatase  dGDP, EC 3.1.3.5, 3.6.1.6
   dGDP + H2O → dGMP + H + Phosphate  (cytosol)

37. 5'-nucleotidase (dGMP), EC 3.1.3.5, 3.1.3.89
   dGMP + H2O → Deoxyguanosine + Phosphate  (cytosol)

38. UMP kinase, EC 2.7.4.14, 2.7.4.22, 2.7.4.4
   ATP + UMP ⇌ ADP + UDP  (cytosol)
   Genes: URA6

39. DTMP kinase, EC 2.7.4.12, 2.7.4.13, 2.7.4.9
   ATP + dTMP ⇌ ADP + dTDP  (cytosol)
   Genes: CDC8

40. Nucleoside-diphosphate kinase (ATP:dTDP), EC 2.7.4.6
   ATP + dTDP ⇌ ADP + dTTP  (cytosol)
   Genes: YNK1

41. Deoxyuridine kinase (ATP:Deoxyuridine), EC 2.7.1.145, 2.7.1.21
   ATP + Deoxyuridine → ADP + dUMP + H  (cytosol)

42. 5'-nucleotidase (dUMP), EC 3.1.3.5, 3.1.3.89
   dUMP + H2O → Deoxyuridine + Phosphate  (cytosol)

43. Thymidylate synthase, EC 2.1.1.45
   dUMP + 5 10 Methylenetetrahydrofolate → 7 8 Dihydrofolate + dTMP  (cytosol)
   Genes: CDC21

44. 5'-nucleotidase (dTMP), EC 3.1.3.35, 3.1.3.5, 3.1.3.89
   dTMP + H2O → Phosphate + Thymidine  (cytosol)

45. Thymidine kinase (ATP:thymidine), EC 2.7.1.145, 2.7.1.21
   ATP + Thymidine → ADP + dTMP + H  (cytosol)

46. Uridylate kinase (dUMP), EC 2.7.4.13, 2.7.4.4, 2.7.4.9
   ATP + dUMP ⇌ ADP + dUDP  (cytosol)
   Genes: URA6

47. Guanylate kinase (GMP:ATP), EC 2.7.4.8
   ATP + GMP ⇌ ADP + GDP  (cytosol)
   Genes: GUK1

48. Guanosine kinase, EC 2.7.1.73
   ATP + Guanosine → ADP + GMP + H  (cytosol)

49. 5'-nucleotidase (GMP), EC 3.1.3.5
   GMP + H2O → Guanosine + Phosphate  (cytosol)

Genes: ADK1, CYR1, APT1, APT2, FCY1, URK1, CDC8, PNP1, GUK1, GUD1, YNK1, PDE2, PDE1, TRX1, TRX2, CDC21, URA6

Subsystem: Nucleotide Salvage Pathway